mycobacterial sulfolipid biosynthesis in an organism or community that the file does not name
Subsystem of GCA_000026225.1 (dienerlab/2026_strain_course), a genome-scale metabolic model of an organism or community that the file does not name. It holds 5 reactions and 3 genes.

- H2O + Dodecanoyl-ACP -> H+ + ACP + ddca in the cytosol. Dodecanoyl-[acyl-carrier-protein] hydrolase (EC 3.1.2.14), encoded by CU928158_2_3272 or CU928158_2_492 or CU928158_2_505.
- H2O + Decanoyl-ACP -> H+ + ACP + Decanoate in the cytosol. fatty-acyl-ACP hydrolase (EC 3.1.2.14), encoded by CU928158_2_505.
- H2O + Myristoyl-ACP -> H+ + ACP + Myristic acid in the cytosol. fatty-acyl-ACP hydrolase (EC 3.1.2.14), encoded by CU928158_2_505.
- H2O + Octanoyl-ACP -> H+ + ACP + octanoate in the cytosol. fatty-acyl-ACP hydrolase (EC 3.1.2.14), encoded by CU928158_2_505.
- H2O + Octadecanoyl-ACP -> H+ + ACP + ocdca in the cytosol. fatty-acyl-ACP hydrolase (EC 3.1.2.14), encoded by CU928158_2_505.